Intracellular demand in Buchnera aphidicola str. APS (Acyrthosiphon pisum)
Subsystem of Buchnera_aphidicola_str._APS_(Acyrthosiphon_pisum)_SEED_model (dengxiao01/model_contorl), a genome-scale metabolic model of Buchnera aphidicola str. APS (Acyrthosiphon pisum). It holds 3 reactions.
The model file names no subsystems; reactions are grouped by the subsystem or pathway that their identifiers have in BiGG, VMH, KEGG or MetaCyc, so a group may be only a fragment of its pathway.

Boundary reactions, extracellular region, both ways: K(+); folate; alpha,alpha-trehalose.